Metabolic pathways - Actinia tenebrosa (Australian red waratah sea anemone) (part 10 of 11)
KEGG pathway aten01100
Organism: Actinia tenebrosa (Australian red waratah sea anemone) (Eukaryotes > Animals > other Eumetazoa > Cnidarians)
Derived from the reference map by orthology, which does not show that the pathway is active here.

[Further reactions]
  Selenophosphoric acid <=> L-Selenocysteinyl-tRNA(Sec). O-Phosphoseryl-tRNA(Sec) + Selenophosphoric acid + H2O <=> L-Selenocysteinyl-tRNA(Sec) + 2 Orthophosphate (R08224, EC 2.9.1.2). Catalysed by O-phospho-L-seryl-tRNASec:L-selenocysteinyl-tRNA synthase: 116295732.
  Linoleate <=> Phosphatidylcholine. Phosphatidylcholine + H2O <=> 1-Acyl-sn-glycero-3-phosphocholine + Linoleate (R07064, EC 3.1.1.4). Catalysed by secretory phospholipase A2: 116289419, 116289421, 116289422, 116289423, 116290832, 116290884, 116300415, 116306936; cytosolic phospholipase A2: 116302301; calcium-independent phospholipase A2: 116302370.
  Glutaminyl-tRNA <=> L-Glutamine. ATP + L-Glutamine + tRNA(Gln) <=> AMP + Diphosphate + Glutaminyl-tRNA (R03652, EC 6.1.1.18). Catalysed by glutaminyl-tRNA synthetase: 116306845.
  5,6-Dihydroxyindole <=> Indole-5,6-quinone. 2 5,6-Dihydroxyindole + Oxygen <=> 2 Indole-5,6-quinone + 2 H2O (R04884, EC 1.14.18.1). Catalysed by tyrosinase: 116287291, 116297103, 116298694, 116298734, 116305009, 116305999.
  2-Dehydro-3-deoxy-L-fuconate <=> L-Fuconate. L-Fuconate <=> 2-Dehydro-3-deoxy-L-fuconate + H2O (R03688, EC 4.2.1.68). Catalysed by L-fuconate dehydratase: 116297186.
  Aminoacetone <=> Methylglyoxal. Aminoacetone + H2O + Oxygen <=> Methylglyoxal + Ammonia + Hydrogen peroxide (R02529, EC 1.4.3.4). Catalysed by monoamine oxidase: 116290482, 116296481, 116308771.
  Tryparedoxin <=> Tryparedoxin disulfide. 2'-Deoxyribonucleoside diphosphate + Tryparedoxin disulfide + H2O <=> Ribonucleoside diphosphate + Tryparedoxin (R08363, EC 1.17.4.1). Catalysed by ribonucleoside-diphosphate reductase subunit M1: 116297865; ribonucleoside-diphosphate reductase subunit M2: 116288932.
  Protein lysine <=> Protein N6-methyl-L-lysine. Protein lysine + S-Adenosyl-L-methionine <=> Protein N6-methyl-L-lysine + S-Adenosyl-L-homocysteine (R03875, EC 2.1.1.354, 2.1.1.355, 2.1.1.356, 2.1.1.357, 2.1.1.360, 2.1.1.361, 2.1.1.60). Catalysed by [histone H3]-lysine4 N-trimethyltransferase MLL3: 116307296; [histone H3]-lysine4 N-trimethyltransferase MLL5: 116297755; [histone H3]-lysine9 N-trimethyltransferase SUV39H: 116298731; [histone H3]-lysine9 N-trimethyltransferase EHMT: 116290201; [histone H3]-lysine36 N-dimethyltransferase NSD2: 116288270; [histone H3]-lysine4/36 N-trimethyltransferase SMYD: 116288696; [histone H3]-lysine79 N-trimethyltransferase: 116287026; [histone H4]-lysine20 N-methyltransferase SETD8: 116290935; [histone H3]-lysine27 N-trimethyltransferase EZH2: 116290023; [histone H3]-lysine36 N-dimethyltransferase SETMAR: 116301213; [histone H3]-lysine4 N-trimethyltransferase MLL4: 116301574; calmodulin-lysine N-methyltransferase: 116294402; [histone H4]-lysine20 N-methyltransferase PRDM6: 116288855, 116290567, 116290576, 116303623, 116303624, 116303633, 116305629.
  Protein N6-methyl-L-lysine <=> Protein N6,N6-dimethyl-L-lysine. S-Adenosyl-L-methionine + Protein N6-methyl-L-lysine <=> S-Adenosyl-L-homocysteine + Protein N6,N6-dimethyl-L-lysine (R04866, EC 2.1.1.354, 2.1.1.355, 2.1.1.356, 2.1.1.357, 2.1.1.360, 2.1.1.362, 2.1.1.60). Catalysed by [histone H3]-lysine4 N-trimethyltransferase MLL3: 116307296; [histone H3]-lysine4 N-trimethyltransferase MLL5: 116297755; [histone H3]-lysine9 N-trimethyltransferase SUV39H: 116298731; [histone H3]-lysine9 N-trimethyltransferase EHMT: 116290201; [histone H3]-lysine36 N-dimethyltransferase NSD2: 116288270; [histone H3]-lysine4/36 N-trimethyltransferase SMYD: 116288696; [histone H3]-lysine79 N-trimethyltransferase: 116287026; [histone H4]-N-methyl-L-lysine20 N-methyltransferase: 116291058; [histone H3]-lysine27 N-trimethyltransferase EZH2: 116290023; [histone H3]-lysine36 N-dimethyltransferase SETMAR: 116301213; [histone H3]-lysine4 N-trimethyltransferase MLL4: 116301574; calmodulin-lysine N-methyltransferase: 116294402.
  Protein N6,N6-dimethyl-L-lysine <=> Protein N6,N6,N6-trimethyl-L-lysine. S-Adenosyl-L-methionine + Protein N6,N6-dimethyl-L-lysine <=> S-Adenosyl-L-homocysteine + Protein N6,N6,N6-trimethyl-L-lysine (R04867, EC 2.1.1.354, 2.1.1.355, 2.1.1.356, 2.1.1.360, 2.1.1.366, 2.1.1.60). Catalysed by [histone H3]-lysine4 N-trimethyltransferase MLL3: 116307296; [histone H3]-lysine4 N-trimethyltransferase MLL5: 116297755; [histone H3]-lysine9 N-trimethyltransferase SUV39H: 116298731; [histone H3]-lysine9 N-trimethyltransferase EHMT: 116290201; [histone H3]-N6,N6-dimethyl-lysine9 N-methyltransferase: 116288332; [histone H3]-lysine36 N-dimethyltransferase NSD2: 116288270; [histone H3]-lysine4/36 N-trimethyltransferase SMYD: 116288696; [histone H3]-lysine79 N-trimethyltransferase: 116287026; [histone H3]-lysine27 N-trimethyltransferase EZH2: 116290023; [histone H3]-lysine4 N-trimethyltransferase MLL4: 116301574; calmodulin-lysine N-methyltransferase: 116294402.
  3-Hydroxyisovaleryl-CoA <=> 3-Methylcrotonyl-CoA. 3-Hydroxyisovaleryl-CoA <=> 3-Methylcrotonyl-CoA + H2O (R04137, EC 4.2.1.17). Catalysed by enoyl-CoA hydratase: 116298439; enoyl-CoA hydratase / long-chain 3-hydroxyacyl-CoA dehydrogenase: 116304116.
  2-Acyl-1-alkyl-sn-glycero-3-phosphate <=> 1-Alkyl-2-acylglycerol. 2-Acyl-1-alkyl-sn-glycero-3-phosphate + H2O <=> 1-Alkyl-2-acylglycerol + Orthophosphate (R04162, EC 3.1.3.4). Catalysed by phospholipid phosphatase: 116296032, 116308342, 116308382, 116308383.
  Globoside <=> alpha-D-Galactosyl-(1->4)-beta-D-galactosyl-(1->4)-beta-D-glucosyl-(1<->1)-ceramide. alpha-D-Galactosyl-(1->4)-beta-D-galactosyl-(1->4)-beta-D-glucosyl-(1<->1)-ceramide + N-Acetyl-D-galactosamine <=> Globoside + H2O (R04184, EC 3.2.1.52). Catalysed by hexosaminidase: 116287940, 116300345, 116300346, 116300354, 116303294.
  (2S,3S)-3-Hydroxy-2-methylbutanoyl-CoA <=> 2-Methylacetoacetyl-CoA. (2S,3S)-3-Hydroxy-2-methylbutanoyl-CoA + NAD+ <=> 2-Methylacetoacetyl-CoA + NADH + H+ (R04203, EC 1.1.1.178, 1.1.1.35). Catalysed by 3-hydroxyacyl-CoA dehydrogenase: 116286492; 3-hydroxyacyl-CoA dehydrogenase / 3-hydroxy-2-methylbutyryl-CoA dehydrogenase: 116304314, 116304315.
  (2S,3S)-3-Hydroxy-2-methylbutanoyl-CoA <=> 2-Methylbut-2-enoyl-CoA. (2S,3S)-3-Hydroxy-2-methylbutanoyl-CoA <=> 2-Methylbut-2-enoyl-CoA + H2O (R04204, EC 4.2.1.17). Catalysed by enoyl-CoA hydratase: 116298439; enoyl-CoA hydratase / long-chain 3-hydroxyacyl-CoA dehydrogenase: 116304116.
  2-Methylbut-2-enoyl-CoA <=> (S)-2-Methylbutanoyl-CoA. (S)-2-Methylbutanoyl-CoA + Acceptor <=> 2-Methylbut-2-enoyl-CoA + Reduced acceptor (R03172, EC 1.3.8.1, 1.3.8.5, 1.3.8.7). Catalysed by butyryl-CoA dehydrogenase: 116288799; acyl-CoA dehydrogenase: 116293802; short-chain 2-methylacyl-CoA dehydrogenase: 116293762.
  CMP-2-aminoethylphosphonate <=> Diacylglyceryl-2-aminoethylphosphonate. CMP-2-aminoethylphosphonate + 1,2-Diacyl-sn-glycerol <=> CMP + Diacylglyceryl-2-aminoethylphosphonate (R04920, EC 2.7.8.1). Catalysed by ethanolaminephosphotransferase: 116293606; choline/ethanolamine phosphotransferase: 116303675.
  trans-3-Hydroxy-L-proline <=> 1-Pyrroline-2-carboxylate. trans-3-Hydroxy-L-proline <=> 1-Pyrroline-2-carboxylate + H2O (R04374, EC 4.2.1.77). Catalysed by trans-L-3-hydroxyproline dehydratase: 116300698.
  O-1-Alk-1-enyl-2-acyl-sn-glycero-3-phosphoethanolamine <=> 1-Alkyl-2-acylglycerophosphoethanolamine. 1-Alkyl-2-acylglycerophosphoethanolamine + 2 Ferrocytochrome b5 + Oxygen + 2 H+ <=> O-1-Alk-1-enyl-2-acyl-sn-glycero-3-phosphoethanolamine + 2 Ferricytochrome b5 + 2 H2O (R04571, EC 1.14.19.77). Catalysed by plasmanylethanolamine desaturase: 116300970.
  O-1-Alk-1-enyl-2-acyl-sn-glycero-3-phosphoethanolamine <=> 1-Alkenyl-2-acylglycerol. O-1-Alk-1-enyl-2-acyl-sn-glycero-3-phosphoethanolamine + CMP <=> 1-Alkenyl-2-acylglycerol + CDP-ethanolamine (R07384, EC 2.7.8.1). Catalysed by ethanolaminephosphotransferase: 116293606; choline/ethanolamine phosphotransferase: 116303675.
  O-1-Alk-1-enyl-2-acyl-sn-glycero-3-phosphoethanolamine <=> 2-Acyl-1-(1-alkenyl)-sn-glycero-3-phosphate. O-1-Alk-1-enyl-2-acyl-sn-glycero-3-phosphoethanolamine + H2O <=> 2-Acyl-1-(1-alkenyl)-sn-glycero-3-phosphate + Ethanolamine (R07385, EC 3.1.4.4). Catalysed by phospholipase D1/2: 116308139; phospholipase D3/4: 116287953.
  Phosphatidylinositol-3,4,5-trisphosphate <=> 1-Phosphatidyl-D-myo-inositol 4,5-bisphosphate. Phosphatidylinositol-3,4,5-trisphosphate + H2O <=> 1-Phosphatidyl-D-myo-inositol 4,5-bisphosphate + Orthophosphate (R04513, EC 3.1.3.67). Catalysed by phosphatidylinositol-3,4,5-trisphosphate 3-phosphatase and dual-specificity protein phosphatase PTEN: 116302926.
  Phosphatidylinositol-3,4,5-trisphosphate <=> 1-Phosphatidyl-D-myo-inositol 4,5-bisphosphate. ATP + 1-Phosphatidyl-D-myo-inositol 4,5-bisphosphate <=> ADP + Phosphatidylinositol-3,4,5-trisphosphate (R04545, EC 2.7.1.153). Catalysed by phosphatidylinositol-4,5-bisphosphate 3-kinase catalytic subunit alpha/beta/delta: 116291391, 116291413.
  D-Galactosyl-N-acetyl-D-galactosaminyl-(N-acetylneuraminyl)-D-galactosyl-D-glucosylceramide <=> N-Acetyl-D-galactosaminyl-(N-acetylneuraminyl)-D-galactosyl-D-glucosylceramide. D-Galactosyl-N-acetyl-D-galactosaminyl-(N-acetylneuraminyl)-D-galactosyl-D-glucosylceramide + H2O <=> N-Acetyl-D-galactosaminyl-(N-acetylneuraminyl)-D-galactosyl-D-glucosylceramide + D-Galactose (R04633, EC 3.2.1.23). Catalysed by beta-galactosidase: 116296428.
  N-Acetyl-D-galactosaminyl-(N-acetylneuraminyl)-D-galactosyl-D-glucosylceramide <=> GM3. N-Acetyl-D-galactosaminyl-(N-acetylneuraminyl)-D-galactosyl-D-glucosylceramide + H2O <=> GM3 + N-Acetyl-D-galactosamine (R04586, EC 3.2.1.52). Catalysed by hexosaminidase: 116287940, 116300345, 116300346, 116300354, 116303294.
  21-Deoxycortisol <=> 11beta-Hydroxyprogesterone. 21-Deoxycortisol + [Oxidized NADPH---hemoprotein reductase] + H2O <=> 11beta-Hydroxyprogesterone + [Reduced NADPH---hemoprotein reductase] + Oxygen (R04852, EC 1.14.14.19). Catalysed by steroid 17alpha-monooxygenase / 17alpha-hydroxyprogesterone deacetylase: 116286226, 116287483, 116289234, 116292213, 116292286, 116300224, 116300467, 116304432, 116305619, 116307262, 116308086, 116309069.
  5-Hydroxyindoleacetaldehyde <=> 5-Hydroxyindoleacetate. 5-Hydroxyindoleacetaldehyde + NAD+ + H2O <=> 5-Hydroxyindoleacetate + H+ + NADH (R04903, EC 1.2.1.3). Catalysed by aldehyde dehydrogenase (NAD+): 116288039, 116289167, 116293681; aldehyde dehydrogenase family 9 member A1: 116300320; aldehyde dehydrogenase family 7 member A1: 116299278.
  5-Hydroxykynurenamine <=> 4,6-Dihydroxyquinoline. 5-Hydroxykynurenamine + H2O + Oxygen <=> 4,6-Dihydroxyquinoline + Ammonia + Hydrogen peroxide + H2O (R04908, EC 1.4.3.4). Catalysed by monoamine oxidase: 116290482, 116296481, 116308771.
  5-Hydroxykynurenamine <=> 5-Hydroxykynurenine. 5-Hydroxykynurenamine + CO2 <=> 5-Hydroxykynurenine (R04909, EC 4.1.1.28). Catalysed by aromatic-L-amino-acid/L-tryptophan decarboxylase: 116296486.
  Se-Methyl-L-selenocysteine <=> Methaneselenol. Se-Methyl-L-selenocysteine + H2O <=> Pyruvate + Ammonia + Methaneselenol (R09366, EC 4.4.1.1, 4.4.1.13). Catalysed by kynurenine---oxoglutarate transaminase / cysteine-S-conjugate beta-lyase / glutamine---phenylpyruvate transaminase: 116293035; cystathionine gamma-lyase: 116290948.
  L-Selenocystathionine <=> Selenohomocysteine. L-Selenocystathionine + H2O <=> Selenohomocysteine + Ammonia + Pyruvate (R04941, EC 4.4.1.13). Catalysed by kynurenine---oxoglutarate transaminase / cysteine-S-conjugate beta-lyase / glutamine---phenylpyruvate transaminase: 116293035.
  Selenohomocysteine <=> L-Selenomethionine. Selenohomocysteine + 5-Methyltetrahydropteroyltri-L-glutamate <=> L-Selenomethionine + Tetrahydropteroyltri-L-glutamate (R09365, EC 2.1.1.13). Catalysed by 5-methyltetrahydrofolate--homocysteine methyltransferase: 116301730.
  L-Selenomethionine <=> Methaneselenol. L-Selenomethionine + H2O <=> Methaneselenol + Ammonia + 2-Oxobutanoate (R04770, EC 4.4.1.1). Catalysed by cystathionine gamma-lyase: 116290948.
  L-Selenomethionine <=> Selenomethionyl-tRNA(Met). ATP + L-Selenomethionine + tRNA(Met) <=> AMP + Diphosphate + Selenomethionyl-tRNA(Met) (R04773, EC 6.1.1.10). Catalysed by methionyl-tRNA synthetase: 116307821.
  D-Urobilinogen <=> Bilirubin beta-diglucuronide. Bilirubin beta-diglucuronide + 2 H2O + 3 Reduced acceptor <=> D-Urobilinogen + 2 D-Glucuronate + 3 Acceptor (R04979, EC 3.2.1.31). Catalysed by beta-glucuronidase: 116296131, 116303320.
  GA1 <=> GA2. GA1 + H2O <=> GA2 + D-Galactose (R05112, EC 3.2.1.23). Catalysed by beta-galactosidase: 116296428.
  GA2 <=> Lactosylceramide. GA2 + H2O <=> Lactosylceramide + N-Acetyl-D-galactosamine (R03492, EC 3.2.1.52). Catalysed by hexosaminidase: 116287940, 116300345, 116300346, 116300354, 116303294.
  trans-3-Chloroacrylic acid <=> trans-3-Chloroallyl aldehyde. trans-3-Chloroallyl aldehyde + H2O <=> trans-3-Chloroacrylic acid + 2 H+ (R05237, EC 1.2.1.3). Catalysed by aldehyde dehydrogenase (NAD+): 116288039, 116289167, 116293681.
  trans-3-Chloroallyl aldehyde <=> trans-3-Chloro-2-propene-1-ol. trans-3-Chloro-2-propene-1-ol + NAD+ <=> trans-3-Chloroallyl aldehyde + NADH + H+ (R05233, EC 1.1.1.1). Catalysed by S-(hydroxymethyl)glutathione dehydrogenase / alcohol dehydrogenase: 116288230.
  cis-3-Chloroacrylic acid <=> cis-3-Chloroallyl aldehyde. cis-3-Chloroallyl aldehyde + H2O <=> cis-3-Chloroacrylic acid + 2 H+ (R05238, EC 1.2.1.3). Catalysed by aldehyde dehydrogenase (NAD+): 116288039, 116289167, 116293681.
  cis-3-Chloroallyl aldehyde <=> cis-3-Chloro-2-propene-1-ol. cis-3-Chloro-2-propene-1-ol + NAD+ <=> cis-3-Chloroallyl aldehyde + NADH + H+ (R05234, EC 1.1.1.1). Catalysed by S-(hydroxymethyl)glutathione dehydrogenase / alcohol dehydrogenase: 116288230.
  Chloroacetic acid <=> Chloroacetaldehyde. Chloroacetaldehyde + NAD+ + H2O <=> Chloroacetic acid + NADH + H+ (R05286, EC 1.2.1.3). Catalysed by aldehyde dehydrogenase (NAD+): 116288039, 116289167, 116293681.
  cis-2-Chloro-4-carboxymethylenebut-2-en-1,4-olide <=> 2-Chloromaleylacetate. cis-2-Chloro-4-carboxymethylenebut-2-en-1,4-olide + H2O <=> 2-Chloromaleylacetate (R05511, EC 3.1.1.45). Catalysed by carboxymethylenebutenolidase: 116294971.
  1-Phosphatidyl-1D-myo-inositol 3,5-bisphosphate <=> 1-Phosphatidyl-1D-myo-inositol 3-phosphate. ATP + 1-Phosphatidyl-1D-myo-inositol 3-phosphate <=> ADP + 1-Phosphatidyl-1D-myo-inositol 3,5-bisphosphate (R05802, EC 2.7.1.150). Catalysed by 1-phosphatidylinositol-3-phosphate 5-kinase: 116304779.
  Forssman antigen <=> Globoside. H2O + Forssman antigen <=> N-Acetyl-D-galactosamine + Globoside (R05966, EC 3.2.1.49). Catalysed by alpha-N-acetylgalactosaminidase: 116299918, 116299920, 116299921.
  Sialyl-3-paragloboside <=> IV3NeuAc,III3Fuc-nLc4Cer. GDP-L-fucose + Sialyl-3-paragloboside <=> GDP + IV3NeuAc,III3Fuc-nLc4Cer (R06075, EC 2.4.1.65, 2.4.1.-). Catalysed by galactoside alpha-1,3-fucosyltransferase 5: 116308437; galactoside alpha-1,3-fucosyltransferase 7: 116303727.
  L-Allothreonine <=> Glycine. L-Allothreonine <=> Glycine + Acetaldehyde (R06171, EC 4.1.2.48). Catalysed by threonine aldolase: 116298879.
  15(S)-HPETE <=> (15S)-15-Hydroxy-5,8,11-cis-13-trans-eicosatetraenoate. 2 Glutathione + 15(S)-HPETE <=> Glutathione disulfide + (15S)-15-Hydroxy-5,8,11-cis-13-trans-eicosatetraenoate + H2O (R07035, EC 1.11.1.12). Catalysed by phospholipid-hydroperoxide glutathione peroxidase: 116303299.
  9(10)-EpOME <=> Linoleate. Linoleate + Oxygen + NADPH + H+ <=> 9(10)-EpOME + NADP+ + H2O (R07055, EC 1.14.14.1). Catalysed by cytochrome P450 family 3 subfamily A: 116288794, 116289344, 116289345, 116294106, 116296667, 116297188, 116297196, 116298736, 116303286, 116305462.
  12(13)-EpOME <=> Linoleate. Linoleate + Oxygen + NADPH + H+ <=> 12(13)-EpOME + NADP+ + H2O (R07056, EC 1.14.14.1). Catalysed by cytochrome P450 family 3 subfamily A: 116288794, 116289344, 116289345, 116294106, 116296667, 116297188, 116297196, 116298736, 116303286, 116305462.
  D-Arabitol <=> D-Xylulose. D-Arabitol + NADP+ <=> D-Xylulose + NADPH + H+ (R07143, EC 1.1.1.287). Catalysed by D-arabinitol dehydrogenase (NADP+): 116287780, 116298403.
  D-Arabitol <=> D-Ribulose. D-Arabitol + NADP+ <=> D-Ribulose + NADPH + H+ (R07144, EC 1.1.1.287). Catalysed by D-arabinitol dehydrogenase (NADP+): 116287780, 116298403.
  1-(1-Alkenyl)-sn-glycero-3-phosphoethanolamine <=> O-1-Alk-1-enyl-2-acyl-sn-glycero-3-phosphoethanolamine. O-1-Alk-1-enyl-2-acyl-sn-glycero-3-phosphoethanolamine + H2O <=> 1-(1-Alkenyl)-sn-glycero-3-phosphoethanolamine + Carboxylate (R07379, EC 3.1.1.4). Catalysed by secretory phospholipase A2: 116289419, 116289421, 116289422, 116289423, 116290832, 116290884, 116300415, 116306936; cytosolic phospholipase A2: 116302301; calcium-independent phospholipase A2: 116302370.
  1-(1-Alkenyl)-sn-glycero-3-phosphoethanolamine <=> 1-(1-Alkenyl)-sn-glycero-3-phosphate. 1-(1-Alkenyl)-sn-glycero-3-phosphoethanolamine + H2O <=> 1-(1-Alkenyl)-sn-glycero-3-phosphate + Ethanolamine (R07388, EC 3.1.4.39). Catalysed by lysophospholipase D: 116307231.
  4-Fluoromuconolactone <=> 2-Maleylacetate. 4-Fluoromuconolactone + H2O <=> 2-Maleylacetate + Hydrofluoric acid (R08121, EC 3.1.1.45). Catalysed by carboxymethylenebutenolidase: 116294971.
  9-cis-Retinal <=> 9-cis-Retinoic acid. 9-cis-Retinal + NAD+ + H2O <=> 9-cis-Retinoic acid + NADH + H+ (R08385, EC 1.2.1.36). Catalysed by retinal dehydrogenase: 116289168, 116308659.
  9-cis-Retinol <=> 9-cis-Retinal. 9-cis-Retinol + NADP+ <=> 9-cis-Retinal + NADPH + H+ (R08383, EC 1.1.1.-). Catalysed by dehydrogenase/reductase SDR family member 4: 116300110; retinol dehydrogenase 12: 116290937, 116298411, 116304753.
  Allopregnanolone <=> 5alpha-Pregnane-3alpha,17alpha-diol-20-one. Allopregnanolone + [Reduced NADPH---hemoprotein reductase] + Oxygen <=> 5alpha-Pregnane-3alpha,17alpha-diol-20-one + [Oxidized NADPH---hemoprotein reductase] + H2O (R13213, EC 1.14.14.19). Catalysed by steroid 17alpha-monooxygenase / 17alpha-hydroxyprogesterone deacetylase: 116286226, 116287483, 116289234, 116292213, 116292286, 116300224, 116300467, 116304432, 116305619, 116307262, 116308086, 116309069.
  N-Acetyl-D-galactosamine <=> N-Acetyl-alpha-D-galactosamine 1-phosphate. N-Acetyl-D-galactosamine + ATP <=> N-Acetyl-alpha-D-galactosamine 1-phosphate + ADP (R08967, EC 2.7.1.157). Catalysed by N-acetylgalactosamine kinase: 116295842.
  Links Long-chain acyl-CoA and CoA. Long-chain acyl-CoA + H2O <=> Long-chain fatty acid + CoA (R09450, EC 3.1.2.2). Catalysed by acyl-coenzyme A thioesterase 1/2/4: 116306587; acyl-coenzyme A thioesterase THEM4: 116299934; acyl-coenzyme A thioesterase 7: 116298702.
  Prostaglandin F2alpha <=> Prostaglandin H2. Thioredoxin + Prostaglandin H2 <=> Thioredoxin disulfide + Prostaglandin F2alpha (R09506, EC 1.11.1.20). Catalysed by prostamide/prostaglandin F2alpha synthase: 116296525.
  Phosphatidylinositol-3,4,5-trisphosphate <=> 1-Phosphatidyl-1D-myo-inositol 3,4-bisphosphate. Phosphatidylinositol-3,4,5-trisphosphate + H2O <=> 1-Phosphatidyl-1D-myo-inositol 3,4-bisphosphate + Orthophosphate (R09827, EC 3.1.3.36, 3.1.3.86). Catalysed by inositol polyphosphate 5-phosphatase INPP5B/F: 116286962; phosphatidylinositol-3,4,5-trisphosphate 5-phosphatase 2: 116299695; inositol polyphosphate 5-phosphatase INPP5E: 116303638; synaptojanin: 116287423.
  Leukotriene C4 <=> Leukotriene D4. Leukotriene C4 + H2O <=> Leukotriene D4 + L-Glutamate (R09875, EC 3.4.19.14). Catalysed by gamma-glutamyltranspeptidase / glutathione hydrolase / leukotriene-C4 hydrolase: 116287880, 116288343, 116292320, 116292947, 116294739, 116294740, 116294999, 116298990, 116301162, 116304789, 116305715.
  2,3-Epoxymenaquinone <=> Menaquinol. 2,3-Epoxymenaquinone + Gla protein + H2O <=> Menaquinol + Gla protein precursor + CO2 + Oxygen (R09991, EC 4.1.1.90). Catalysed by vitamin K-dependent gamma-carboxylase: 116302643, 116307421.
  2,3-Epoxymenaquinone <=> Menaquinone. 2,3-Epoxymenaquinone + Dithiothreitol <=> Menaquinone + Oxidized dithiothreitol + H2O (R09992, EC 1.17.4.4). Catalysed by vitamin-K-epoxide reductase (warfarin-sensitive): 116292045, 116293954.
  N-Acetylaspartylglutamylglutamate <=> N-Acetylaspartylglutamate. N-Acetylaspartylglutamylglutamate + H2O <=> N-Acetylaspartylglutamate + L-Glutamate (R10688, EC 3.4.17.21). Catalysed by glutamate carboxypeptidase II (folate hydrolase 1): 116287417, 116299244, 116299245, 116299362, 116303584, 116304238, 116305801.
  N-Acetylaspartylglutamate <=> N-Acetyl-L-aspartate. N-Acetylaspartylglutamate + H2O <=> N-Acetyl-L-aspartate + L-Glutamate (R10687, EC 3.4.17.21). Catalysed by glutamate carboxypeptidase II (folate hydrolase 1): 116287417, 116299244, 116299245, 116299362, 116303584, 116304238, 116305801.
  Very-long-chain (3R)-3-hydroxyacyl-CoA <=> Very-long-chain 3-oxoacyl-CoA. Very-long-chain (3R)-3-hydroxyacyl-CoA + NADP+ <=> Very-long-chain 3-oxoacyl-CoA + NADPH + H+ (R10826, EC 1.1.1.330). Catalysed by 17beta-estradiol 17-dehydrogenase / very-long-chain 3-oxoacyl-CoA reductase: 116298883.
  Very-long-chain (3R)-3-hydroxyacyl-CoA <=> Very-long-chain trans-2,3-dehydroacyl-CoA. Very-long-chain (3R)-3-hydroxyacyl-CoA <=> Very-long-chain trans-2,3-dehydroacyl-CoA + H2O (R10827, EC 4.2.1.134). Catalysed by very-long-chain (3R)-3-hydroxyacyl-CoA dehydratase: 116300097, 116302559.
  1-Phosphatidyl-1D-myo-inositol 3,5-bisphosphate <=> 1-Phosphatidyl-1D-myo-inositol 5-phosphate. 1-Phosphatidyl-1D-myo-inositol 3,5-bisphosphate + H2O <=> 1-Phosphatidyl-1D-myo-inositol 5-phosphate + Orthophosphate (R10928, EC 3.1.3.95). Catalysed by myotubularin: 116300167; myotubularin-related protein 1/2: 116305818, 116307419; myotubularin-related protein 3/4: 116296116; myotubularin-related protein 6/7/8: 116287335; myotubularin-related protein 14: 116306063.
  1-Phosphatidyl-1D-myo-inositol 5-phosphate <=> 1-Phosphatidyl-D-myo-inositol 4,5-bisphosphate. ATP + 1-Phosphatidyl-1D-myo-inositol 5-phosphate <=> ADP + 1-Phosphatidyl-D-myo-inositol 4,5-bisphosphate (R05803, EC 2.7.1.149). Catalysed by 1-phosphatidylinositol-5-phosphate 4-kinase: 116290028.
  (S)-2-Aminobutanoate <=> 2-Oxobutanoate. (S)-2-Aminobutanoate + 2-Oxoglutarate <=> 2-Oxobutanoate + L-Glutamate (R10991, EC 2.6.1.42). Catalysed by branched-chain amino acid aminotransferase: 116306378.
  (S)-2-Aminobutanoate <=> 2-Oxobutanoate. L-Alanine + 2-Oxobutanoate <=> Pyruvate + (S)-2-Aminobutanoate (R10992, EC 2.6.1.44). Catalysed by alanine-glyoxylate transaminase / (R)-3-amino-2-methylpropionate-pyruvate transaminase: 116306337.
  (S)-2-Aminobutanoate <=> gamma-L-Glutamyl-L-2-aminobutyrate. ATP + L-Glutamate + (S)-2-Aminobutanoate <=> ADP + Orthophosphate + gamma-L-Glutamyl-L-2-aminobutyrate (R10993, EC 6.3.2.2). Catalysed by glutamate---cysteine ligase catalytic subunit: 116304386; glutamate---cysteine ligase regulatory subunit: 116294478, 116294479.
  gamma-L-Glutamyl-L-2-aminobutyrate <=> Ophthalmate. ATP + gamma-L-Glutamyl-L-2-aminobutyrate + Glycine <=> ADP + Orthophosphate + Ophthalmate (R10994, EC 6.3.2.3). Catalysed by glutathione synthase: 116300109, 116301868, 116303066.
  1-Phosphatidyl-1D-myo-inositol 3,5-bisphosphate <=> 1-Phosphatidyl-1D-myo-inositol 3-phosphate. 1-Phosphatidyl-1D-myo-inositol 3,5-bisphosphate + H2O <=> 1-Phosphatidyl-1D-myo-inositol 3-phosphate + Orthophosphate (R12124, EC 3.1.3.-). Catalysed by phosphatidylinositol 3,5-bisphosphate 5-phosphatase: 116290674.
  Polyprenol <=> Dolichol. Dolichol + NADP+ <=> Polyprenol + NADPH + H+ (R12299, EC 1.3.1.94). Catalysed by 3-oxo-5-alpha-steroid 4-dehydrogenase 3 / polyprenol reductase: 116308259.
  Dolichol <=> Dolichyl phosphate. CTP + Dolichol <=> CDP + Dolichyl phosphate (R01018, EC 2.7.1.108). Catalysed by dolichol kinase: 116301067.
  Dolichol <=> Dolichal. Dolichol + NADP+ <=> Dolichal + NADPH + H+ (R13403, EC 1.1.1.441). Catalysed by polyprenol dehydrogenase [NAD(P)H]: 116308778.
  Dolichal <=> ditrans,polycis-Polyprenal. Dolichal + NADP+ <=> ditrans,polycis-Polyprenal + NADPH + H+ (R13444, EC 1.3.1.94). Catalysed by 3-oxo-5-alpha-steroid 4-dehydrogenase 3 / polyprenol reductase: 116308259.
  C22972 <=> C22966 + Hexadecanoic acid. C22972 + H2O <=> C22966 + Hexadecanoic acid (R12687, EC 3.-.-.-). Catalysed by GPI inositol-deacylase: 116306823.
  C22966 <=> C22967. C22966 + H2O <=> C22967 + Unsaturated fatty acid (R13395, EC 3.1.1.-). Catalysed by post-GPI attachment to proteins factor 3: 116302880.
  5alpha-Pregnane-3,20-dione <=> 5alpha-Pregnan-17alpha-ol-3,20-dione. 5alpha-Pregnane-3,20-dione + [Reduced NADPH---hemoprotein reductase] + Oxygen <=> 5alpha-Pregnan-17alpha-ol-3,20-dione + [Oxidized NADPH---hemoprotein reductase] + H2O (R13212, EC 1.14.14.19). Catalysed by steroid 17alpha-monooxygenase / 17alpha-hydroxyprogesterone deacetylase: 116286226, 116287483, 116289234, 116292213, 116292286, 116300224, 116300467, 116304432, 116305619, 116307262, 116308086, 116309069.
  Polyprenol <=> ditrans,polycis-Polyprenal. Polyprenol + NAD+ <=> ditrans,polycis-Polyprenal + NADH + H+ (R13402, EC 1.1.1.441). Catalysed by polyprenol dehydrogenase [NAD(P)H]: 116308778.
  21-Deoxycortisol <=> 11beta-Hydroxyandrost-4-ene-3,17-dione. 21-Deoxycortisol + [Reduced NADPH---hemoprotein reductase] + Oxygen <=> 11beta-Hydroxyandrost-4-ene-3,17-dione + Acetate + [Oxidized NADPH---hemoprotein reductase] + H2O (R13460, EC 1.14.14.32). Catalysed by steroid 17alpha-monooxygenase / 17alpha-hydroxyprogesterone deacetylase: 116286226, 116287483, 116289234, 116292213, 116292286, 116300224, 116300467, 116304432, 116305619, 116307262, 116308086, 116309069.
  Acyl-[acyl-carrier protein] + Malonyl-[acyl-carrier protein] <=> 3-Oxoacyl-[acyl-carrier protein] + CO2 + Acyl-carrier protein (R02768, EC 2.3.1.179). Catalysed by 3-oxoacyl-[acyl-carrier-protein] synthase II: 116299564.

[Other genes on the map]
  116300614: cytochrome b-c1 complex subunit Rieske, mitochondrial-like [K00411; EC 7.1.1.8]
  CYTB (41854784): cytochrome b [K00412]
  116293115: cytochrome c1, heme protein, mitochondrial-like [K00413]
  116297235: cytochrome b-c1 complex subunit 2, mitochondrial-like [K00415]
  116295505: cytochrome b-c1 complex subunit 6, mitochondrial-like [K00416]
  116290071: cytochrome b-c1 complex subunit 7-like [K00417]
  116300347: stearoyl-CoA desaturase 5-like [K00507; EC 1.14.19.1]
  116300348: stearoyl-CoA desaturase 5-like [K00507; EC 1.14.19.1]
  116299102: D-glucuronyl C5-epimerase B-like [K01793; EC 5.1.3.17]
  ATP6 (41854789): ATP synthase F0 subunit 6 [K02126]
  116289909: ATP synthase F(0) complex subunit B1, mitochondrial-like [K02127]
  116301556: ATP synthase lipid-binding protein, mitochondrial-like [K02128]
  116295973: ATP synthase-coupling factor 6, mitochondrial-like [K02131]
  116299282: ATP synthase subunit alpha, mitochondrial-like [K02132]
  116305101: ATP synthase subunit beta, mitochondrial [K02133; EC 7.1.2.2]
  116294842: ATP synthase subunit delta, mitochondrial-like [K02134]
  116297776: ATP synthase subunit gamma, mitochondrial-like [K02136]
  116305289: ATP synthase subunit O, mitochondrial-like [K02137]
  116302693: ATP synthase subunit d, mitochondrial-like [K02138]
  116297156: ATP synthase subunit g, mitochondrial-like [K02140]
  116286463: V-type proton ATPase subunit H-like [K02144]
  116298244: V-type proton ATPase catalytic subunit A-like [K02145; EC 7.1.2.2]
  116298572: V-type proton ATPase subunit d 1-like [K02146]
  116297210: V-type proton ATPase subunit [K02147]
  116298391: V-type proton ATPase subunit [K02148]
  116291107: V-type proton ATPase subunit D-like [K02149]
  116298582: V-type proton ATPase subunit E-like [K02150]
  116299513: V-type proton ATPase subunit F-like [K02151]
  116294531: V-type proton ATPase subunit G-like [K02152]
  116308517: V-type proton ATPase 116 kDa subunit a-like [K02154]
  116299996: V-type proton ATPase 16 kDa proteolipid subunit-like [K02155]
  COX1 (41854786): cytochrome c oxidase subunit I [K02256; EC 7.1.1.9]
  116291146: cytochrome c oxidase assembly protein COX11, mitochondrial-like [K02258]
  COX2 (41854791): cytochrome c oxidase subunit II [K02261]
  COX3 (41854793): cytochrome c oxidase subunit III [K02262]
  116297861: cytochrome c oxidase subunit 4 isoform 1, mitochondrial-like [K02263]
  116286447: cytochrome c oxidase subunit 5A, mitochondrial-like [K02264]
  116293576: cytochrome c oxidase subunit 5B, mitochondrial-like [K02265]
  116292349: uncharacterized protein LOC116292349 [K02266]
  116307247: cytochrome c oxidase subunit 6A, mitochondrial-like [K02266]
  116300200: cytochrome c oxidase subunit 7A2, mitochondrial-like [K02270]
  116307210: cytochrome c oxidase subunit 7C, mitochondrial-like [K02272]
  116307094: glucosamine-6-phosphate isomerase 2-like [K02564; EC 3.5.99.6]
  116297334: bifunctional heparan sulfate N-deacetylase/N-sulfotransferase 3-like [K02579; EC 3.5.1.-, 2.8.2.8]
  116297335: bifunctional heparan sulfate N-deacetylase/N-sulfotransferase 4-like [K02579; EC 3.5.1.-, 2.8.2.8]
  116306161: acetyl-coenzyme [K03372; EC 2.3.1.-]
  116308371: V-type proton ATPase 21 kDa proteolipid subunit-like [K03661]
  116304306: V-type proton ATPase subunit S1-like [K03662]
  116295185: probable NADH dehydrogenase [K03885; EC 1.6.5.9]
  116296806: NADH dehydrogenase [ubiquinone] iron-sulfur protein 4, mitochondrial-like [K03937]
  116296604: NADH dehydrogenase [ubiquinone] iron-sulfur protein 6, mitochondrial-like [K03939]
  116307699: NADH dehydrogenase [ubiquinone] 1 alpha subcomplex subunit 2-like [K03946]
  116291476: uncharacterized protein LOC116291476 [K03947]
  116300047: cytochrome c oxidase subunit NDUFA4-like [K03948]
  116286644: NADH dehydrogenase [ubiquinone] 1 alpha subcomplex subunit 5-like [K03949]
  116305858: NADH dehydrogenase [ubiquinone] 1 alpha subcomplex subunit 6-like [K03950]
  116292962: NADH dehydrogenase [ubiquinone] 1 alpha subcomplex subunit 7-like [K03951]
  116296624: NADH dehydrogenase [ubiquinone] 1 alpha subcomplex subunit 8-like [K03952]
  116308660: NADH dehydrogenase [ubiquinone] 1 alpha subcomplex subunit 9, mitochondrial-like [K03953]
  116296720: deoxyguanosine kinase-like isoform X1 [K03954]
  116308882: uncharacterized protein LOC116308882 [K03955]
  116296019: NADH dehydrogenase [ubiquinone] 1 alpha subcomplex subunit 11-like [K03956]
  116291899: NADH dehydrogenase [ubiquinone] 1 beta subcomplex subunit 7-like [K03963]
  116288201: NADH dehydrogenase [ubiquinone] 1 beta subcomplex subunit 8, mitochondrial-like [K03964]
  116296596: NADH dehydrogenase [ubiquinone] 1 beta subcomplex subunit 9-like [K03965]
  116289525: NADH dehydrogenase [ubiquinone] 1 beta subcomplex subunit 10-like [K03966]
  116293112: glycosylphosphatidylinositol anchor attachment 1 protein-like isoform X1 [K05289]
  116289334: GPI-anchor transamidase-like [K05290]
  116307226: GPI transamidase component PIG-S-like [K05291]
  116299114: GPI transamidase component PIG-T-like [K05292]
